Pathway: Metabolic pathways - Colwellia sp. Arc7-D (part 1 of 5)
KEGG pathway cola01100
Organism: Colwellia sp. Arc7-D (Prokaryotes > Bacteria > other Gammaproteobacteria > Colwellia)
Derived from the reference map by orthology, which does not show that the pathway is active here.
Only part of this genome's gene assignments is listed here.
Class: Pathway map

[Fatty acid biosynthesis, elongation (module M00083, complete in this genome)]
(1) Acetyl-[acyl-carrier protein] + Malonyl-[acyl-carrier protein] <=> Acetoacetyl-[acp]. Acetyl-[acyl-carrier protein] + Malonyl-[acyl-carrier protein] <=> Acetoacetyl-[acp] + CO2 + Acyl-carrier protein (R04355, EC 2.3.1.179, 2.3.1.41). Catalysed by 3-oxoacyl-[acyl-carrier-protein] synthase I: DBO93_04450; 3-oxoacyl-[acyl-carrier-protein] synthase II: fabF (DBO93_10310).
(2) Acetoacetyl-[acp] <=> (3R)-3-Hydroxybutanoyl-[acyl-carrier protein]. (3R)-3-Hydroxybutanoyl-[acyl-carrier protein] + NADP+ <=> Acetoacetyl-[acp] + NADPH + H+ (R04533, EC 1.1.1.100). Catalysed by 3-oxoacyl-[acyl-carrier protein] reductase: fabG (DBO93_10320), DBO93_10825.
(3) (3R)-3-Hydroxybutanoyl-[acyl-carrier protein] <=> But-2-enoyl-[acyl-carrier protein]. (3R)-3-Hydroxybutanoyl-[acyl-carrier protein] <=> But-2-enoyl-[acyl-carrier protein] + H2O (R04428, EC 4.2.1.59). Catalysed by 3-hydroxyacyl-[acyl-carrier protein] dehydratase / trans-2-decenoyl-[acyl-carrier protein] isomerase: DBO93_07480; 3-hydroxyacyl-[acyl-carrier-protein] dehydratase: fabZ (DBO93_07070).
(4) But-2-enoyl-[acyl-carrier protein] <=> Butyryl-[acp]. Butyryl-[acp] + NAD+ <=> But-2-enoyl-[acyl-carrier protein] + NADH + H+ (R04429, EC 1.3.1.9). Catalysed by enoyl-[acyl-carrier protein] reductase / trans-2-enoyl-CoA reductase (NAD+): DBO93_14190.
(5) Butyryl-[acp] + Malonyl-[acyl-carrier protein] <=> 3-Oxohexanoyl-[acp]. Butyryl-[acp] + Malonyl-[acyl-carrier protein] <=> 3-Oxohexanoyl-[acp] + CO2 + Acyl-carrier protein (R04952, EC 2.3.1.179, 2.3.1.41). Catalysed by 3-oxoacyl-[acyl-carrier-protein] synthase I: DBO93_04450; 3-oxoacyl-[acyl-carrier-protein] synthase II: fabF.
(6) 3-Oxohexanoyl-[acp] <=> (3R)-3-Hydroxyhexanoyl-[acyl-carrier protein]. (3R)-3-Hydroxyhexanoyl-[acyl-carrier protein] + NADP+ <=> 3-Oxohexanoyl-[acp] + NADPH + H+ (R04953, EC 1.1.1.100). Catalysed by 3-oxoacyl-[acyl-carrier protein] reductase: fabG, DBO93_10825.
(7) (3R)-3-Hydroxyhexanoyl-[acyl-carrier protein] <=> trans-Hex-2-enoyl-[acp]. (3R)-3-Hydroxyhexanoyl-[acyl-carrier protein] <=> trans-Hex-2-enoyl-[acp] + H2O (R04954, EC 4.2.1.59). Catalysed by 3-hydroxyacyl-[acyl-carrier protein] dehydratase / trans-2-decenoyl-[acyl-carrier protein] isomerase: DBO93_07480; 3-hydroxyacyl-[acyl-carrier-protein] dehydratase: fabZ.
(8) trans-Hex-2-enoyl-[acp] <=> Hexanoyl-[acp]. Hexanoyl-[acp] + NAD+ <=> trans-Hex-2-enoyl-[acp] + NADH + H+ (R04955, EC 1.3.1.9). Catalysed by enoyl-[acyl-carrier protein] reductase / trans-2-enoyl-CoA reductase (NAD+): DBO93_14190.
(9) Hexanoyl-[acp] + Malonyl-[acyl-carrier protein] <=> 3-Oxooctanoyl-[acp]. Hexanoyl-[acp] + Malonyl-[acyl-carrier protein] <=> 3-Oxooctanoyl-[acp] + CO2 + Acyl-carrier protein (R04957, EC 2.3.1.179, 2.3.1.41). Catalysed by 3-oxoacyl-[acyl-carrier-protein] synthase I: DBO93_04450; 3-oxoacyl-[acyl-carrier-protein] synthase II: fabF.
(10) 3-Oxooctanoyl-[acp] <=> (3R)-3-Hydroxyoctanoyl-[acyl-carrier protein]. (3R)-3-Hydroxyoctanoyl-[acyl-carrier protein] + NADP+ <=> 3-Oxooctanoyl-[acp] + NADPH + H+ (R04536, EC 1.1.1.100). Catalysed by 3-oxoacyl-[acyl-carrier protein] reductase: fabG, DBO93_10825.
(11) (3R)-3-Hydroxyoctanoyl-[acyl-carrier protein] <=> trans-Oct-2-enoyl-[acp]. (3R)-3-Hydroxyoctanoyl-[acyl-carrier protein] <=> trans-Oct-2-enoyl-[acp] + H2O (R04537, EC 4.2.1.59). Catalysed by 3-hydroxyacyl-[acyl-carrier protein] dehydratase / trans-2-decenoyl-[acyl-carrier protein] isomerase: DBO93_07480; 3-hydroxyacyl-[acyl-carrier-protein] dehydratase: fabZ.
(12) trans-Oct-2-enoyl-[acp] <=> Octanoyl-[acp]. Octanoyl-[acp] + NAD+ <=> trans-Oct-2-enoyl-[acp] + NADH + H+ (R04958, EC 1.3.1.9). Catalysed by enoyl-[acyl-carrier protein] reductase / trans-2-enoyl-CoA reductase (NAD+): DBO93_14190.
(13) Octanoyl-[acp] + Malonyl-[acyl-carrier protein] <=> 3-Oxodecanoyl-[acp]. Octanoyl-[acp] + Malonyl-[acyl-carrier protein] <=> 3-Oxodecanoyl-[acp] + CO2 + Acyl-carrier protein (R04960, EC 2.3.1.179, 2.3.1.41). Catalysed by 3-oxoacyl-[acyl-carrier-protein] synthase I: DBO93_04450; 3-oxoacyl-[acyl-carrier-protein] synthase II: fabF.
(14) 3-Oxodecanoyl-[acp] <=> (3R)-3-Hydroxydecanoyl-[acyl-carrier protein]. (3R)-3-Hydroxydecanoyl-[acyl-carrier protein] + NADP+ <=> 3-Oxodecanoyl-[acp] + NADPH (R04534, EC 1.1.1.100). Catalysed by 3-oxoacyl-[acyl-carrier protein] reductase: fabG, DBO93_10825.
(15) (3R)-3-Hydroxydecanoyl-[acyl-carrier protein] <=> trans-Dec-2-enoyl-[acp]. (3R)-3-Hydroxydecanoyl-[acyl-carrier protein] <=> trans-Dec-2-enoyl-[acp] + H2O (R04535, EC 4.2.1.59). Catalysed by 3-hydroxyacyl-[acyl-carrier protein] dehydratase / trans-2-decenoyl-[acyl-carrier protein] isomerase: DBO93_07480; 3-hydroxyacyl-[acyl-carrier-protein] dehydratase: fabZ.
(16) trans-Dec-2-enoyl-[acp] <=> Decanoyl-[acp]. Decanoyl-[acp] + NAD+ <=> trans-Dec-2-enoyl-[acp] + NADH + H+ (R04961, EC 1.3.1.9). Catalysed by enoyl-[acyl-carrier protein] reductase / trans-2-enoyl-CoA reductase (NAD+): DBO93_14190.
(17) Decanoyl-[acp] + Malonyl-[acyl-carrier protein] <=> 3-Oxododecanoyl-[acp]. Decanoyl-[acp] + Malonyl-[acyl-carrier protein] <=> 3-Oxododecanoyl-[acp] + CO2 + Acyl-carrier protein (R04963, EC 2.3.1.179, 2.3.1.41). Catalysed by 3-oxoacyl-[acyl-carrier-protein] synthase I: DBO93_04450; 3-oxoacyl-[acyl-carrier-protein] synthase II: fabF.
(18) 3-Oxododecanoyl-[acp] <=> (3R)-3-Hydroxydodecanoyl-[acyl-carrier protein]. (3R)-3-Hydroxydodecanoyl-[acyl-carrier protein] + NADP+ <=> 3-Oxododecanoyl-[acp] + NADPH + H+ (R04964, EC 1.1.1.100). Catalysed by 3-oxoacyl-[acyl-carrier protein] reductase: fabG, DBO93_10825.
(19) (3R)-3-Hydroxydodecanoyl-[acyl-carrier protein] <=> trans-Dodec-2-enoyl-[acp]. (3R)-3-Hydroxydodecanoyl-[acyl-carrier protein] <=> trans-Dodec-2-enoyl-[acp] + H2O (R04965, EC 4.2.1.59). Catalysed by 3-hydroxyacyl-[acyl-carrier protein] dehydratase / trans-2-decenoyl-[acyl-carrier protein] isomerase: DBO93_07480; 3-hydroxyacyl-[acyl-carrier-protein] dehydratase: fabZ.
(20) trans-Dodec-2-enoyl-[acp] <=> Dodecanoyl-[acyl-carrier protein]. Dodecanoyl-[acyl-carrier protein] + NAD+ <=> trans-Dodec-2-enoyl-[acp] + NADH + H+ (R04724, EC 1.3.1.9). Catalysed by enoyl-[acyl-carrier protein] reductase / trans-2-enoyl-CoA reductase (NAD+): DBO93_14190.
(21) Dodecanoyl-[acyl-carrier protein] + Malonyl-[acyl-carrier protein] <=> 3-Oxotetradecanoyl-[acp]. Dodecanoyl-[acyl-carrier protein] + Malonyl-[acyl-carrier protein] <=> 3-Oxotetradecanoyl-[acp] + CO2 + Acyl-carrier protein (R04726, EC 2.3.1.179, 2.3.1.41). Catalysed by 3-oxoacyl-[acyl-carrier-protein] synthase I: DBO93_04450; 3-oxoacyl-[acyl-carrier-protein] synthase II: fabF.
(22) 3-Oxotetradecanoyl-[acp] <=> (3R)-3-Hydroxytetradecanoyl-[acyl-carrier protein]. (3R)-3-Hydroxytetradecanoyl-[acyl-carrier protein] + NADP+ <=> 3-Oxotetradecanoyl-[acp] + NADPH + H+ (R04566, EC 1.1.1.100). Catalysed by 3-oxoacyl-[acyl-carrier protein] reductase: fabG, DBO93_10825.
(23) (3R)-3-Hydroxytetradecanoyl-[acyl-carrier protein] <=> trans-Tetradec-2-enoyl-[acp]. (3R)-3-Hydroxytetradecanoyl-[acyl-carrier protein] <=> trans-Tetradec-2-enoyl-[acp] + H2O (R04568, EC 4.2.1.59). Catalysed by 3-hydroxyacyl-[acyl-carrier protein] dehydratase / trans-2-decenoyl-[acyl-carrier protein] isomerase: DBO93_07480; 3-hydroxyacyl-[acyl-carrier-protein] dehydratase: fabZ.
(24) trans-Tetradec-2-enoyl-[acp] <=> Tetradecanoyl-[acp]. Tetradecanoyl-[acp] + NAD+ <=> trans-Tetradec-2-enoyl-[acp] + NADH + H+ (R04966, EC 1.3.1.9). Catalysed by enoyl-[acyl-carrier protein] reductase / trans-2-enoyl-CoA reductase (NAD+): DBO93_14190.
(25) Tetradecanoyl-[acp] + Malonyl-[acyl-carrier protein] <=> 3-Oxohexadecanoyl-[acp]. Tetradecanoyl-[acp] + Malonyl-[acyl-carrier protein] <=> 3-Oxohexadecanoyl-[acp] + CO2 + Acyl-carrier protein (R04968, EC 2.3.1.179, 2.3.1.41). Catalysed by 3-oxoacyl-[acyl-carrier-protein] synthase I: DBO93_04450; 3-oxoacyl-[acyl-carrier-protein] synthase II: fabF.
(26) 3-Oxohexadecanoyl-[acp] <=> (3R)-3-Hydroxypalmitoyl-[acyl-carrier protein]. (3R)-3-Hydroxypalmitoyl-[acyl-carrier protein] + NADP+ <=> 3-Oxohexadecanoyl-[acp] + NADPH + H+ (R04543, EC 1.1.1.100). Catalysed by 3-oxoacyl-[acyl-carrier protein] reductase: fabG, DBO93_10825.
(27) (3R)-3-Hydroxypalmitoyl-[acyl-carrier protein] <=> trans-Hexadec-2-enoyl-[acp]. (3R)-3-Hydroxypalmitoyl-[acyl-carrier protein] <=> trans-Hexadec-2-enoyl-[acp] + H2O (R04544, EC 4.2.1.59). Catalysed by 3-hydroxyacyl-[acyl-carrier protein] dehydratase / trans-2-decenoyl-[acyl-carrier protein] isomerase: DBO93_07480; 3-hydroxyacyl-[acyl-carrier-protein] dehydratase: fabZ.
(28) trans-Hexadec-2-enoyl-[acp] <=> Hexadecanoyl-[acp]. Hexadecanoyl-[acp] + NAD+ <=> trans-Hexadec-2-enoyl-[acp] + NADH + H+ (R04969, EC 1.3.1.9). Catalysed by enoyl-[acyl-carrier protein] reductase / trans-2-enoyl-CoA reductase (NAD+): DBO93_14190.

[beta-Oxidation (module M00087, complete in this genome)]
(1) Palmitoyl-CoA <=> trans-Hexadec-2-enoyl-CoA. Palmitoyl-CoA + FAD <=> trans-Hexadec-2-enoyl-CoA + FADH2 (R01279, EC 1.3.99.-). Catalysed by acyl-CoA dehydrogenase: fadE (DBO93_07870).
(2) trans-Hexadec-2-enoyl-CoA <=> (S)-3-Hydroxyhexadecanoyl-CoA. (S)-3-Hydroxyhexadecanoyl-CoA <=> trans-Hexadec-2-enoyl-CoA + H2O (R04738, EC 4.2.1.17). Catalysed by 3-hydroxyacyl-CoA dehydrogenase / enoyl-CoA hydratase / 3-hydroxybutyryl-CoA epimerase: DBO93_03910; 3-hydroxyacyl-CoA dehydrogenase / enoyl-CoA hydratase / 3-hydroxybutyryl-CoA epimerase / enoyl-CoA isomerase: DBO93_02420.
(3) (S)-3-Hydroxyhexadecanoyl-CoA <=> 3-Oxopalmitoyl-CoA. (S)-3-Hydroxyhexadecanoyl-CoA + NAD+ <=> 3-Oxopalmitoyl-CoA + NADH + H+ (R04737, EC 1.1.1.35). Catalysed by 3-hydroxyacyl-CoA dehydrogenase / enoyl-CoA hydratase / 3-hydroxybutyryl-CoA epimerase: DBO93_03910; 3-hydroxyacyl-CoA dehydrogenase / enoyl-CoA hydratase / 3-hydroxybutyryl-CoA epimerase / enoyl-CoA isomerase: DBO93_02420; 3-hydroxyacyl-CoA dehydrogenase: DBO93_06700.
(4) 3-Oxopalmitoyl-CoA <=> Tetradecanoyl-CoA + Acetyl-CoA. Tetradecanoyl-CoA + Acetyl-CoA <=> CoA + 3-Oxopalmitoyl-CoA (R03991, EC 2.3.1.16). Catalysed by acetyl-CoA acyltransferase: fadI (DBO93_03905).
(5) Tetradecanoyl-CoA <=> trans-Tetradec-2-enoyl-CoA. Tetradecanoyl-CoA + FAD <=> trans-Tetradec-2-enoyl-CoA + FADH2 (R03990, EC 1.3.99.-). Catalysed by acyl-CoA dehydrogenase: fadE.
(6) trans-Tetradec-2-enoyl-CoA <=> (S)-3-Hydroxytetradecanoyl-CoA. (S)-3-Hydroxytetradecanoyl-CoA <=> trans-Tetradec-2-enoyl-CoA + H2O (R04740, EC 4.2.1.17). Catalysed by 3-hydroxyacyl-CoA dehydrogenase / enoyl-CoA hydratase / 3-hydroxybutyryl-CoA epimerase: DBO93_03910; 3-hydroxyacyl-CoA dehydrogenase / enoyl-CoA hydratase / 3-hydroxybutyryl-CoA epimerase / enoyl-CoA isomerase: DBO93_02420.
(7) (S)-3-Hydroxytetradecanoyl-CoA <=> 3-Oxotetradecanoyl-CoA. (S)-3-Hydroxytetradecanoyl-CoA + NAD+ <=> 3-Oxotetradecanoyl-CoA + NADH (R04739, EC 1.1.1.35). Catalysed by 3-hydroxyacyl-CoA dehydrogenase / enoyl-CoA hydratase / 3-hydroxybutyryl-CoA epimerase: DBO93_03910; 3-hydroxyacyl-CoA dehydrogenase / enoyl-CoA hydratase / 3-hydroxybutyryl-CoA epimerase / enoyl-CoA isomerase: DBO93_02420; 3-hydroxyacyl-CoA dehydrogenase: DBO93_06700.
(8) 3-Oxotetradecanoyl-CoA <=> Lauroyl-CoA + Acetyl-CoA. Lauroyl-CoA + Acetyl-CoA <=> CoA + 3-Oxotetradecanoyl-CoA (R03858, EC 2.3.1.16). Catalysed by acetyl-CoA acyltransferase: fadI.
(9) Lauroyl-CoA <=> 2-trans-Dodecenoyl-CoA. Lauroyl-CoA + FAD <=> 2-trans-Dodecenoyl-CoA + FADH2 (R03857, EC 1.3.99.-). Catalysed by acyl-CoA dehydrogenase: fadE.
(10) 2-trans-Dodecenoyl-CoA <=> (S)-3-Hydroxydodecanoyl-CoA. (S)-3-Hydroxydodecanoyl-CoA <=> 2-trans-Dodecenoyl-CoA + H2O (R04170, EC 4.2.1.17). Catalysed by 3-hydroxyacyl-CoA dehydrogenase / enoyl-CoA hydratase / 3-hydroxybutyryl-CoA epimerase: DBO93_03910; 3-hydroxyacyl-CoA dehydrogenase / enoyl-CoA hydratase / 3-hydroxybutyryl-CoA epimerase / enoyl-CoA isomerase: DBO93_02420.
(11) (S)-3-Hydroxydodecanoyl-CoA <=> 3-Oxododecanoyl-CoA. (S)-3-Hydroxydodecanoyl-CoA + NAD+ <=> 3-Oxododecanoyl-CoA + NADH + H+ (R04741, EC 1.1.1.35). Catalysed by 3-hydroxyacyl-CoA dehydrogenase / enoyl-CoA hydratase / 3-hydroxybutyryl-CoA epimerase: DBO93_03910; 3-hydroxyacyl-CoA dehydrogenase / enoyl-CoA hydratase / 3-hydroxybutyryl-CoA epimerase / enoyl-CoA isomerase: DBO93_02420; 3-hydroxyacyl-CoA dehydrogenase: DBO93_06700.
(12) 3-Oxododecanoyl-CoA <=> Decanoyl-CoA + Acetyl-CoA. Decanoyl-CoA + Acetyl-CoA <=> CoA + 3-Oxododecanoyl-CoA (R04742, EC 2.3.1.16). Catalysed by acetyl-CoA acyltransferase: fadI.
(13) Decanoyl-CoA <=> trans-Dec-2-enoyl-CoA. Decanoyl-CoA + FAD <=> trans-Dec-2-enoyl-CoA + FADH2 (R04754, EC 1.3.99.-). Catalysed by acyl-CoA dehydrogenase: fadE.
(14) trans-Dec-2-enoyl-CoA <=> (S)-Hydroxydecanoyl-CoA. (S)-Hydroxydecanoyl-CoA <=> trans-Dec-2-enoyl-CoA + H2O (R04744, EC 4.2.1.17). Catalysed by 3-hydroxyacyl-CoA dehydrogenase / enoyl-CoA hydratase / 3-hydroxybutyryl-CoA epimerase: DBO93_03910; 3-hydroxyacyl-CoA dehydrogenase / enoyl-CoA hydratase / 3-hydroxybutyryl-CoA epimerase / enoyl-CoA isomerase: DBO93_02420.
(15) (S)-Hydroxydecanoyl-CoA <=> 3-Oxodecanoyl-CoA. (S)-Hydroxydecanoyl-CoA + NAD+ <=> 3-Oxodecanoyl-CoA + NADH + H+ (R04743, EC 1.1.1.35). Catalysed by 3-hydroxyacyl-CoA dehydrogenase: DBO93_06700.
(16) 3-Oxodecanoyl-CoA <=> Octanoyl-CoA + Acetyl-CoA. Octanoyl-CoA + Acetyl-CoA <=> CoA + 3-Oxodecanoyl-CoA (R03778, EC 2.3.1.16). Catalysed by acetyl-CoA acyltransferase: fadI.
(17) Octanoyl-CoA <=> trans-Oct-2-enoyl-CoA. Octanoyl-CoA + FAD <=> trans-Oct-2-enoyl-CoA + FADH2 (R03777, EC 1.3.99.-). Catalysed by acyl-CoA dehydrogenase: fadE.
(18) trans-Oct-2-enoyl-CoA <=> (S)-3-Hydroxyoctanoyl-CoA. (S)-3-Hydroxyoctanoyl-CoA <=> trans-Oct-2-enoyl-CoA + H2O (R04746, EC 4.2.1.17). Catalysed by 3-hydroxyacyl-CoA dehydrogenase / enoyl-CoA hydratase / 3-hydroxybutyryl-CoA epimerase: DBO93_03910; 3-hydroxyacyl-CoA dehydrogenase / enoyl-CoA hydratase / 3-hydroxybutyryl-CoA epimerase / enoyl-CoA isomerase: DBO93_02420.
(19) (S)-3-Hydroxyoctanoyl-CoA <=> 3-Oxooctanoyl-CoA. (S)-3-Hydroxyoctanoyl-CoA + NAD+ <=> 3-Oxooctanoyl-CoA + NADH + H+ (R04745, EC 1.1.1.35). Catalysed by 3-hydroxyacyl-CoA dehydrogenase / enoyl-CoA hydratase / 3-hydroxybutyryl-CoA epimerase: DBO93_03910; 3-hydroxyacyl-CoA dehydrogenase / enoyl-CoA hydratase / 3-hydroxybutyryl-CoA epimerase / enoyl-CoA isomerase: DBO93_02420; 3-hydroxyacyl-CoA dehydrogenase: DBO93_06700.
(20) 3-Oxooctanoyl-CoA <=> Hexanoyl-CoA + Acetyl-CoA. Hexanoyl-CoA + Acetyl-CoA <=> CoA + 3-Oxooctanoyl-CoA (R04747, EC 2.3.1.16). Catalysed by acetyl-CoA acyltransferase: fadI.
(21) Hexanoyl-CoA <=> trans-Hex-2-enoyl-CoA. Hexanoyl-CoA + FAD <=> trans-Hex-2-enoyl-CoA + FADH2 (R04751, EC 1.3.99.-). Catalysed by acyl-CoA dehydrogenase: fadE.
(22) trans-Hex-2-enoyl-CoA <=> (S)-Hydroxyhexanoyl-CoA. (S)-Hydroxyhexanoyl-CoA <=> trans-Hex-2-enoyl-CoA + H2O (R04749, EC 4.2.1.17). Catalysed by 3-hydroxyacyl-CoA dehydrogenase / enoyl-CoA hydratase / 3-hydroxybutyryl-CoA epimerase: DBO93_03910; 3-hydroxyacyl-CoA dehydrogenase / enoyl-CoA hydratase / 3-hydroxybutyryl-CoA epimerase / enoyl-CoA isomerase: DBO93_02420.
(23) (S)-Hydroxyhexanoyl-CoA <=> 3-Oxohexanoyl-CoA. (S)-Hydroxyhexanoyl-CoA + NAD+ <=> 3-Oxohexanoyl-CoA + NADH + H+ (R04748, EC 1.1.1.35). Catalysed by 3-hydroxyacyl-CoA dehydrogenase / enoyl-CoA hydratase / 3-hydroxybutyryl-CoA epimerase: DBO93_03910; 3-hydroxyacyl-CoA dehydrogenase / enoyl-CoA hydratase / 3-hydroxybutyryl-CoA epimerase / enoyl-CoA isomerase: DBO93_02420; 3-hydroxyacyl-CoA dehydrogenase: DBO93_06700.
(24) 3-Oxohexanoyl-CoA <=> Butanoyl-CoA + Acetyl-CoA. Acetyl-CoA + Butanoyl-CoA <=> CoA + 3-Oxohexanoyl-CoA (R01177, EC 2.3.1.16, 2.3.1.9). Catalysed by acetyl-CoA C-acetyltransferase: DBO93_09050, DBO93_10890; acetyl-CoA acyltransferase: fadI.
(25) Butanoyl-CoA <=> Crotonoyl-CoA. Butanoyl-CoA + FAD <=> FADH2 + Crotonoyl-CoA (R01175, EC 1.3.99.-). Catalysed by acyl-CoA dehydrogenase: fadE.
(26) Crotonoyl-CoA <=> (S)-3-Hydroxybutanoyl-CoA. (S)-3-Hydroxybutanoyl-CoA <=> Crotonoyl-CoA + H2O (R03026, EC 4.2.1.17). Catalysed by 3-hydroxyacyl-CoA dehydrogenase / enoyl-CoA hydratase / 3-hydroxybutyryl-CoA epimerase: DBO93_03910; 3-hydroxyacyl-CoA dehydrogenase / enoyl-CoA hydratase / 3-hydroxybutyryl-CoA epimerase / enoyl-CoA isomerase: DBO93_02420.
(27) (S)-3-Hydroxybutanoyl-CoA <=> Acetoacetyl-CoA. (S)-3-Hydroxybutanoyl-CoA + NAD+ <=> Acetoacetyl-CoA + NADH + H+ (R01975, EC 1.1.1.35). Catalysed by 3-hydroxyacyl-CoA dehydrogenase / enoyl-CoA hydratase / 3-hydroxybutyryl-CoA epimerase: DBO93_03910; 3-hydroxyacyl-CoA dehydrogenase / enoyl-CoA hydratase / 3-hydroxybutyryl-CoA epimerase / enoyl-CoA isomerase: DBO93_02420; 3-hydroxyacyl-CoA dehydrogenase: DBO93_06700.
(28) Acetoacetyl-CoA <=> Acetyl-CoA. 2 Acetyl-CoA <=> CoA + Acetoacetyl-CoA (R00238, EC 2.3.1.16, 2.3.1.9). Catalysed by acetyl-CoA C-acetyltransferase: DBO93_09050, DBO93_10890; acetyl-CoA acyltransferase: fadI.

[Citrate cycle (TCA cycle, Krebs cycle) (module M00009, complete in this genome)]
(1) Acetyl-CoA + Oxaloacetate <=> Citrate. Citrate + CoA <=> Acetyl-CoA + H2O + Oxaloacetate (R00351, EC 2.3.3.1, 2.3.3.5). Catalysed by citrate synthase: gltA (DBO93_07315); 2-methylcitrate synthase: DBO93_10260.
(2) Citrate <=> Isocitrate. Citrate <=> cis-Aconitate + H2O (R01325, EC 4.2.1.3). Catalysed by aconitate hydratase: acnA (DBO93_14650); aconitate hydratase 2 / 2-methylisocitrate dehydratase: DBO93_16025. Then: Isocitrate <=> cis-Aconitate + H2O (R01900, EC 4.2.1.3). Catalysed by aconitate hydratase: acnA; aconitate hydratase 2 / 2-methylisocitrate dehydratase: DBO93_16025. Alternatively: Citrate <=> Isocitrate (R01324, EC 4.2.1.3). Catalysed by aconitate hydratase: acnA; aconitate hydratase 2 / 2-methylisocitrate dehydratase: DBO93_16025.
(3) Isocitrate <=> 2-Oxoglutarate. Isocitrate + NADP+ <=> Oxalosuccinate + NADPH + H+ (R01899, EC 1.1.1.42). Catalysed by isocitrate dehydrogenase: DBO93_08845, DBO93_08850. Then: Oxalosuccinate <=> 2-Oxoglutarate + CO2 (R00268, EC 1.1.1.42). Catalysed by isocitrate dehydrogenase: DBO93_08845, DBO93_08850. Alternatively: Isocitrate + NADP+ <=> 2-Oxoglutarate + CO2 + NADPH + H+ (R00267, EC 1.1.1.42). Catalysed by isocitrate dehydrogenase: DBO93_08845, DBO93_08850. Alternatively: Isocitrate + NAD+ <=> 2-Oxoglutarate + CO2 + NADH + H+ (R00709, EC 1.1.1.41). Catalysed by isocitrate dehydrogenase (NAD+): DBO93_11315.
(4) 2-Oxoglutarate + Enzyme N6-(lipoyl)lysine => [Dihydrolipoyllysine-residue succinyltransferase] S-succinyldihydrolipoyllysine. 2-Oxoglutarate + Thiamin diphosphate <=> 3-Carboxy-1-hydroxypropyl-ThPP + CO2 (R00621, EC 1.2.4.2). Catalysed by 2-oxoglutarate dehydrogenase E1 component: DBO93_07340. Then: 3-Carboxy-1-hydroxypropyl-ThPP + Enzyme N6-(lipoyl)lysine <=> [Dihydrolipoyllysine-residue succinyltransferase] S-succinyldihydrolipoyllysine + Thiamin diphosphate (R03316, EC 1.2.4.2). Catalysed by 2-oxoglutarate dehydrogenase E1 component: DBO93_07340. Alternatively: 2-Oxoglutarate + Enzyme N6-(lipoyl)lysine <=> [Dihydrolipoyllysine-residue succinyltransferase] S-succinyldihydrolipoyllysine + CO2 (R01700, EC 1.2.4.2). Catalysed by 2-oxoglutarate dehydrogenase E1 component: DBO93_07340.
(5) [Dihydrolipoyllysine-residue succinyltransferase] S-succinyldihydrolipoyllysine => Succinyl-CoA + Enzyme N6-(dihydrolipoyl)lysine. Succinyl-CoA + Enzyme N6-(dihydrolipoyl)lysine <=> CoA + [Dihydrolipoyllysine-residue succinyltransferase] S-succinyldihydrolipoyllysine (R02570, EC 2.3.1.61). Catalysed by 2-oxoglutarate dehydrogenase E2 component (dihydrolipoamide succinyltransferase): DBO93_07345.
(6) Enzyme N6-(dihydrolipoyl)lysine <=> Enzyme N6-(lipoyl)lysine. Enzyme N6-(dihydrolipoyl)lysine + NAD+ <=> Enzyme N6-(lipoyl)lysine + NADH + H+ (R07618, EC 1.8.1.4). Catalysed by dihydrolipoyl dehydrogenase: lpdA (DBO93_16040).
(7) Succinyl-CoA <=> Succinate. ATP + Succinate + CoA <=> ADP + Orthophosphate + Succinyl-CoA (R00405, EC 6.2.1.5). Catalysed by succinyl-CoA synthetase alpha subunit: DBO93_07355; succinyl-CoA synthetase beta subunit: DBO93_07350.
(8) Succinate <=> Fumarate. Quinone + Succinate <=> Hydroquinone + Fumarate (R02164, EC 1.3.5.1). Catalysed by succinate dehydrogenase flavoprotein subunit: DBO93_07330; succinate dehydrogenase iron-sulfur subunit: sdhB (DBO93_07335); succinate dehydrogenase cytochrome b subunit: sdhC (DBO93_07320); succinate dehydrogenase membrane anchor subunit: sdhD (DBO93_07325).
(9) Fumarate <=> (S)-Malate. (S)-Malate <=> Fumarate + H2O (R01082, EC 4.2.1.2). Catalysed by fumarate hydratase, class I: DBO93_13345; fumarate hydratase, class II: aspA (DBO93_17045).
(10) (S)-Malate <=> Oxaloacetate. (S)-Malate + NAD+ <=> Oxaloacetate + NADH + H+ (R00342, EC 1.1.1.37). Catalysed by malate dehydrogenase: DBO93_16235.

[Gluconeogenesis, oxaloacetate => fructose-6P (module M00003, complete in this genome)]
(1) Oxaloacetate <=> Phosphoenolpyruvate. ATP + Oxaloacetate <=> ADP + Phosphoenolpyruvate + CO2 (R00341, EC 4.1.1.49). Catalysed by phosphoenolpyruvate carboxykinase (ATP): pckA (DBO93_00855).
(2) Phosphoenolpyruvate <=> 2-Phospho-D-glycerate. 2-Phospho-D-glycerate <=> Phosphoenolpyruvate + H2O (R00658, EC 4.2.1.11). Catalysed by enolase 1/2/3: DBO93_14015.
(3) 2-Phospho-D-glycerate <=> 3-Phospho-D-glycerate (R01518, EC 5.4.2.12). Catalysed by 2,3-bisphosphoglycerate-independent phosphoglycerate mutase: DBO93_01305.
(4) 3-Phospho-D-glycerate <=> 3-Phospho-D-glyceroyl phosphate. ATP + 3-Phospho-D-glycerate <=> ADP + 3-Phospho-D-glyceroyl phosphate (R01512, EC 2.7.2.3). Catalysed by phosphoglycerate kinase: pgk (DBO93_03325).
(5) 3-Phospho-D-glyceroyl phosphate <=> D-Glyceraldehyde 3-phosphate. D-Glyceraldehyde 3-phosphate + Orthophosphate + NAD+ <=> 3-Phospho-D-glyceroyl phosphate + NADH + H+ (R01061, EC 1.2.1.12). Catalysed by glyceraldehyde 3-phosphate dehydrogenase (phosphorylating): gap (DBO93_09555).
(6) D-Glyceraldehyde 3-phosphate <=> Glycerone phosphate. Reaction R01015.
(7) Glycerone phosphate + D-Glyceraldehyde 3-phosphate <=> D-Fructose 1,6-bisphosphate. D-Fructose 1,6-bisphosphate <=> Glycerone phosphate + D-Glyceraldehyde 3-phosphate (R01068, EC 4.1.2.13). Catalysed by fructose-bisphosphate aldolase, class II: DBO93_03320, DBO93_12115.
(8) D-Fructose 1,6-bisphosphate <=> D-Fructose 6-phosphate. D-Fructose 1,6-bisphosphate + H2O <=> D-Fructose 6-phosphate + Orthophosphate (R00762, EC 3.1.3.11). Catalysed by fructose-1,6-bisphosphatase I: DBO93_02475; fructose-1,6-bisphosphatase III: DBO93_12110.

[Methylcitrate cycle (module M00982, complete in this genome)]
(1) Oxaloacetate + Propanoyl-CoA <=> 2-Methylcitrate. 2-Methylcitrate + CoA <=> Propanoyl-CoA + Oxaloacetate + H2O (R00931, EC 2.3.3.5). Catalysed by 2-methylcitrate synthase: DBO93_10260.
(2) 2-Methylcitrate <=> 2-Methyl-trans-aconitate. Reaction R11263.
(3) 2-Methyl-trans-aconitate <=> (Z)-But-2-ene-1,2,3-tricarboxylate (R11264, EC 5.3.3.-). Catalysed by 2-methylaconitate isomerase: prpF (DBO93_10250).
(4) (Z)-But-2-ene-1,2,3-tricarboxylate <=> (2S,3R)-3-Hydroxybutane-1,2,3-tricarboxylate. (2S,3R)-3-Hydroxybutane-1,2,3-tricarboxylate <=> (Z)-But-2-ene-1,2,3-tricarboxylate + H2O (R04425, EC 4.2.1.99). Catalysed by aconitate hydratase 2 / 2-methylisocitrate dehydratase: DBO93_16025; aconitate hydratase A / 2-methylisocitrate dehydratase: acnA.
(5) (2S,3R)-3-Hydroxybutane-1,2,3-tricarboxylate <=> Succinate. (2S,3R)-3-Hydroxybutane-1,2,3-tricarboxylate <=> Pyruvate + Succinate (R00409, EC 4.1.3.30). Catalysed by isocitrate/methylisocitrate lyase: DBO93_15435.
(6) Succinate <=> Fumarate. Reaction R02164 (DBO93_07330, sdhB, sdhC, sdhD), as in step 8 of module M00009.
(7) Fumarate <=> (S)-Malate. Reaction R01082 (DBO93_13345, aspA), as in step 9 of module M00009.
(8) (S)-Malate <=> Oxaloacetate. Reaction R00342 (DBO93_16235), as in step 10 of module M00009.

[Valine/isoleucine biosynthesis, pyruvate => valine / 2-oxobutanoate => isoleucine (module M00019, complete in this genome)]
(1) Pyruvate <=> (S)-2-Acetolactate. (S)-2-Acetolactate + CO2 <=> 2 Pyruvate (R00226, EC 2.2.1.6). Catalysed by acetolactate synthase I/II/III large subunit: DBO93_06670, DBO93_11105, DBO93_17980; acetolactate synthase I/III small subunit: DBO93_11110; acetolactate synthase II small subunit: DBO93_17985.
(2) (S)-2-Acetolactate => 3-Hydroxy-3-methyl-2-oxobutanoic acid. Reaction R05071.
(3) 3-Hydroxy-3-methyl-2-oxobutanoic acid => (R)-2,3-Dihydroxy-3-methylbutanoate. Reaction R04440.
(4) (R)-2,3-Dihydroxy-3-methylbutanoate <=> 3-Methyl-2-oxobutanoic acid. (R)-2,3-Dihydroxy-3-methylbutanoate <=> 3-Methyl-2-oxobutanoic acid + H2O (R04441, EC 4.2.1.9). Catalysed by dihydroxy-acid dehydratase: DBO93_17995.
(5) 3-Methyl-2-oxobutanoic acid <=> L-Valine. L-Valine + 2-Oxoglutarate <=> 3-Methyl-2-oxobutanoic acid + L-Glutamate (R01214, EC 2.6.1.42). Catalysed by branched-chain amino acid aminotransferase: DBO93_17990.
(6) New starting compound: 2-Oxobutanoate <=> (S)-2-Aceto-2-hydroxybutanoate. Pyruvate + 2-Oxobutanoate <=> (S)-2-Aceto-2-hydroxybutanoate + CO2 (R08648, EC 2.2.1.6). Catalysed by acetolactate synthase I/II/III large subunit: DBO93_06670, DBO93_11105, DBO93_17980; acetolactate synthase I/III small subunit: DBO93_11110; acetolactate synthase II small subunit: DBO93_17985.
(7) (S)-2-Aceto-2-hydroxybutanoate => (R)-3-Hydroxy-3-methyl-2-oxopentanoate. Reaction R05069.
(8) (R)-3-Hydroxy-3-methyl-2-oxopentanoate => (R)-2,3-Dihydroxy-3-methylpentanoate. Reaction R05068.
(9) (R)-2,3-Dihydroxy-3-methylpentanoate <=> (S)-3-Methyl-2-oxopentanoic acid. (R)-2,3-Dihydroxy-3-methylpentanoate <=> (S)-3-Methyl-2-oxopentanoic acid + H2O (R05070, EC 4.2.1.9). Catalysed by dihydroxy-acid dehydratase: DBO93_17995.
(10) (S)-3-Methyl-2-oxopentanoic acid <=> L-Isoleucine. L-Isoleucine + 2-Oxoglutarate <=> (S)-3-Methyl-2-oxopentanoic acid + L-Glutamate (R02199, EC 2.6.1.42). Catalysed by branched-chain amino acid aminotransferase: DBO93_17990.

[Riboflavin biosynthesis, plants and bacteria, GTP => riboflavin/FMN/FAD (module M00125, complete in this genome)]
(1) GTP <=> 2,5-Diamino-6-(5-phospho-D-ribosylamino)pyrimidin-4(3H)-one. GTP + 4 H2O <=> Formate + 2,5-Diamino-6-(5-phospho-D-ribosylamino)pyrimidin-4(3H)-one + 2 Orthophosphate (R00425, EC 3.5.4.25). Catalysed by 3,4-dihydroxy 2-butanone 4-phosphate synthase / GTP cyclohydrolase II: ribB (DBO93_15700).
(2) 2,5-Diamino-6-(5-phospho-D-ribosylamino)pyrimidin-4(3H)-one <=> 5-Amino-6-(5'-phosphoribosylamino)uracil. 2,5-Diamino-6-(5-phospho-D-ribosylamino)pyrimidin-4(3H)-one + H2O <=> 5-Amino-6-(5'-phosphoribosylamino)uracil + Ammonia (R03459, EC 3.5.4.26). Catalysed by diaminohydroxyphosphoribosylaminopyrimidine deaminase / 5-amino-6-(5-phosphoribosylamino)uracil reductase: ribD (DBO93_15710).
(3) 5-Amino-6-(5'-phosphoribosylamino)uracil <=> 5-Amino-6-(5'-phospho-D-ribitylamino)uracil. 5-Amino-6-(5'-phospho-D-ribitylamino)uracil + NADP+ <=> 5-Amino-6-(5'-phosphoribosylamino)uracil + NADPH + H+ (R03458, EC 1.1.1.193). Catalysed by diaminohydroxyphosphoribosylaminopyrimidine deaminase / 5-amino-6-(5-phosphoribosylamino)uracil reductase: ribD.
(4) 5-Amino-6-(5'-phospho-D-ribitylamino)uracil <=> 5-Amino-6-(1-D-ribitylamino)uracil. Reaction R07280.
(5) New starting compound: D-Ribulose 5-phosphate <=> L-3,4-Dihydroxybutan-2-one 4-phosphate. D-Ribulose 5-phosphate <=> L-3,4-Dihydroxybutan-2-one 4-phosphate + Formate (R07281, EC 4.1.99.12). Catalysed by 3,4-dihydroxy 2-butanone 4-phosphate synthase / GTP cyclohydrolase II: ribB.
(6) 5-Amino-6-(1-D-ribitylamino)uracil + L-3,4-Dihydroxybutan-2-one 4-phosphate <=> 6,7-Dimethyl-8-(D-ribityl)lumazine. Reaction R04457.
(7) 6,7-Dimethyl-8-(D-ribityl)lumazine <=> Riboflavin. Reaction R00066.
(8) Riboflavin <=> FMN. ATP + Riboflavin <=> ADP + FMN (R00549, EC 2.7.1.26). Catalysed by riboflavin kinase / FMN adenylyltransferase: DBO93_12735.
(9) FMN <=> FAD. ATP + FMN <=> Diphosphate + FAD (R00161, EC 2.7.7.2). Catalysed by riboflavin kinase / FMN adenylyltransferase: DBO93_12735.
